One subsystem of KBase model GCF_000195855.1, a genome-scale metabolic model of Mycobacterium leprae TN: 9 reactions and 12 genes.
The model file names no subsystems; reactions are grouped by the subsystem or pathway that their identifiers have in BiGG, VMH, KEGG or MetaCyc, so a group may be only a fragment of its pathway.

reaction | equation | compartment | EC | gene rule | PMID
nitrite transport in via proton symport, reversible | H+ [extracellular space] + Nitrite [extracellular space] ⇌ H+ [cytosol] + Nitrite [cytosol] | several | - | ML0844 | -
Cadmium-translocating P-type ATPase | H2O [cytosol] + ATP [cytosol] + Cd2+ [cytosol] → ADP [cytosol] + Phosphate [cytosol] + H+ [cytosol] + Cd2+ [extracellular space] | several | 3.6.3.3, 3.6.3.46, 3.A.3.-.- | ML2000 and ML1987 | -
phosphate-transporting ATPase | H2O [cytosol] + ATP [cytosol] + Phosphate [extracellular space] ⇌ ADP [cytosol] + 2 Phosphate [cytosol] + H+ [cytosol] | several | 3.6.3.27, 3.A.1.7.-, 7.3.2.1 | ML2093 and ML2189 and ML2094 and ML2192 and ML2095 | -
zinc transport via ABC system | H2O [cytosol] + ATP [cytosol] + Zn2+ [extracellular space] → ADP [cytosol] + Phosphate [cytosol] + Zn2+ [cytosol] + H+ [cytosol] | several | 3.A.1.15.-, 7.2.2.s | ML0335 and ML0337 and ML0336 | -
sulfate-transporting ATPase | H2O [cytosol] + ATP [cytosol] + Sulfate [extracellular space] → ADP [cytosol] + Phosphate [cytosol] + Sulfate [cytosol] + H+ [cytosol] | several | 3.6.3.25 | ML0615 | -
Hydrogen sulfide oxidation | Sulfate + H+ → 2 O2 + H2S | cytosol | - | - | -
ATP phosphohydrolase (ferric-ion-transporting) | H2O [cytosol] + ATP [cytosol] + fe3 [extracellular space] → ADP [cytosol] + Phosphate [cytosol] + H+ [cytosol] + fe3 [cytosol] | several | 3.6.3.30, 7.2.2.e | - | -
Mercury (Hg+2) ABC transporter | H2O [cytosol] + ATP [cytosol] + Hg2+ [cytosol] → ADP [cytosol] + Phosphate [cytosol] + H+ [cytosol] + Hg2+ [extracellular space] | several | - | ML2000 and ML1987 | -
thiosulfate transport via ABC system | H2O [cytosol] + ATP [cytosol] + H2S2O3 [extracellular space] → ADP [cytosol] + Phosphate [cytosol] + H+ [cytosol] + H2S2O3 [cytosol] | several | 3.6.3.25, 7.3.2.d | ML0615 | -

Genes: ML0844, ML2000, ML1987, ML2093, ML2189, ML2094, ML2192, ML2095, ML0335, ML0337, ML0336, ML0615

Subsystem: Inorganic Ion Transport and Metabolism